lane122s000606_bin.3.o (franciscozorrilla/soil_auxo): NAD Metabolism
Organism: an organism or community that the file does not name
3 reactions and 3 genes.
The model file names no subsystems; reactions are grouped by the subsystem or pathway that their identifiers have in BiGG, VMH, KEGG or MetaCyc, so a group may be only a fragment of its pathway.

1. Nicotinate-mononucleotide adenylyltransferase (NADS2), EC 6.3.5.1
   ATP + Deamino-NAD+ + L-Glutamine + H2O → AMP + L-Glutamate + H+ + NAD+ + Diphosphate  (cytosol)
   Genes: k141_341720_flag_1_multi_2_0000_len_3141_3

2. Nicotinamide ribonucleotide phosphohydrolase (NMNHYD), EC 3.1.3.-, 3.1.3.5
   H2O + NMN → Phosphate + N Ribosylnicotinamide  (cytosol)
   Genes: k141_250044_flag_1_multi_1_0000_len_1570_1

3. Purine nucleoside phosphorylase (PNP), EC 2.4.2.1
   Phosphate + N Ribosylnicotinamide ⇌ H+ + Nicotinamide + Alpha-D-Ribose 1-phosphate  (cytosol)
   Genes: k141_339187_flag_1_multi_2_0000_len_1743_1